Nicotinate and nicotinamide metabolism in Treponema pallidum subsp. pertenue
Subsystem of 168.12 (emmamglass/Bacterial_Pathogens_GENRE_Database), a genome-scale metabolic model of Treponema pallidum subsp. pertenue. It holds 11 reactions and 12 genes.
The model file names no subsystems; reactions are grouped by the subsystem or pathway that their identifiers have in BiGG, VMH, KEGG or MetaCyc, so a group may be only a fragment of its pathway.
Identifiers like gdj:Gdia_1083 are KEGG genes, often of other species, which seem to stand in for this genome's matching genes.

- Nicotinamide ribonucleotide + ATP <-> NAD + PPi in the cytosol. Atp:Nicotinamide-Nucleotide Adenylyltransferase, Nucleus (EC 2.7.7.1, 2.7.7.18), encoded by gdj:Gdia_1083 or tpa:TP_0741 or tpk:JO40_10465.
- Nicotinate ribonucleotide + ATP -> Deamido-NAD + PPi in the cytosol. Atp:Nicotinamide-Nucleotide Adenylyltransferase, Nucleus (EC 2.7.7.1, 2.7.7.18), encoded by gdj:Gdia_1083 or tpa:TP_0741 or tpk:JO40_10465.
- H2O + ATP + L-Glutamine + Deamido-NAD -> NAD + PPi + AMP + L-Glutamate + 2 H+ in the cytosol. Nad(+) Synthase (Glutamine-Hydrolysing) (EC 6.3.5.1), encoded by tpc:TPECDC2_0780.
- H2O + Nicotinamide ribonucleotide <-> N-Ribosylnicotinamide + Phosphate in the cytosol. Nicotinamide ribonucleotide phosphohydrolase (EC 3.1.3.5), encoded by sfh:SFHH103_02859 or tpw:TPANIC_0419 or tpa:TP_0104.
- Phosphate + N-Ribosylnicotinamide <-> H+ + Nicotinamide + Ribose 1-phosphate in the cytosol. N-Ribosylnicotinamide:orthophosphate ribosyltransferase (EC 2.4.2.1), encoded by tpa:TP_0734.
- Nicotinamide + H2O <-> NH3 + Niacin in the cytosol. Nicotinamidase (EC 3.5.1.19, 3.5.1.4), encoded by tpc:TPECDC2_0696.
- Niacin + H2O + NADP <-> 6-Hydroxynicotinate + NADPH + H+ in the cytosol. nicotinate:NADP+ 6-oxidoreductase (hydroxylating) (EC 1.17.1.5), encoded by ag:ABC88397.
- Nicotinate D-ribonucleoside + Phosphate <-> H+ + Niacin + Ribose 1-phosphate in the cytosol. Nicotinate D-ribonucleoside:orthophosphate ribosyltransferase (EC 2.4.2.1), encoded by tpa:TP_0734.
- PPi + Nicotinate ribonucleotide <-> PRPP + Niacin in the cytosol. Nicotinate Phosphoribosyltransferase (EC 2.4.2.11), encoded by tpa:TP_0628.
- H2O + Nicotinate ribonucleotide -> Nicotinate D-ribonucleoside + Phosphate in the cytosol. Nicotinate D-ribonucleotide phosphohydrolase (EC 3.1.3.5), encoded by sfh:SFHH103_02859 or tpw:TPANIC_0419 or tpa:TP_0104.
- ATP + NAD <-> NADP + ADP + H+ in the cytosol. Rxnbwi-19.X (EC 2.7.1.23), encoded by tpc:TPECDC2_0441.

Genes: gdj:Gdia_1083, tpa:TP_0741, tpk:JO40_10465, ag:ABC88397, tpc:TPECDC2_0696, sfh:SFHH103_02859, tpw:TPANIC_0419, tpa:TP_0104, tpc:TPECDC2_0441, tpa:TP_0734, tpc:TPECDC2_0780, tpa:TP_0628